A KEGG organism pathway
Organism: Lactococcus lactis subsp. cremoris MG1363 (Prokaryotes > Bacteria > Bacilli > Lactococcus)
The steps and any description are KEGG's general ones. This genome's genes are matched to them by orthology.

## Reaction sequence 1
1. L-Glutamate => N-Acetyl-L-glutamate. Acetyl-CoA + L-Glutamate <=> CoA + N-Acetyl-L-glutamate (R00259, EC 2.3.1.1). Catalysed by glutamate N-acetyltransferase / amino-acid N-acetyltransferase: argJ (llmg_1757).
2. N-Acetyl-L-glutamate => N-Acetyl-L-glutamate 5-phosphate. ATP + N-Acetyl-L-glutamate <=> ADP + N-Acetyl-L-glutamate 5-phosphate (R02649, EC 2.7.2.8). Catalysed by acetylglutamate kinase: argB (llmg_1755).
3. N-Acetyl-L-glutamate 5-phosphate => N-Acetyl-L-glutamate 5-semialdehyde. N-Acetyl-L-glutamate 5-semialdehyde + Orthophosphate + NADP+ <=> N-Acetyl-L-glutamate 5-phosphate + NADPH + H+ (R03443, EC 1.2.1.38). Catalysed by N-acetyl-gamma-glutamyl-phosphate reductase: argC (llmg_1758).
4. N-Acetyl-L-glutamate 5-semialdehyde => N-Acetylornithine. N-Acetylornithine + 2-Oxoglutarate <=> N-Acetyl-L-glutamate 5-semialdehyde + L-Glutamate (R02283, EC 2.6.1.11). Catalysed by acetylornithine/N-succinyldiaminopimelate aminotransferase: argD (llmg_1756).
5. N-Acetylornithine => L-Ornithine. N-Acetylornithine + H2O <=> Acetate + L-Ornithine (R00669, EC 3.5.1.16). Catalysed by acetylornithine deacetylase: argE (llmg_0536). Alternatively: N-Acetylornithine + L-Glutamate <=> L-Ornithine + N-Acetyl-L-glutamate (R02282, EC 2.3.1.35). Catalysed by glutamate N-acetyltransferase / amino-acid N-acetyltransferase: argJ.

## Reaction sequence 2
1. Carbamoyl phosphate + L-Ornithine => L-Citrulline. Carbamoyl phosphate + L-Ornithine <=> Orthophosphate + L-Citrulline (R01398, EC 2.1.3.3). Catalysed by ornithine carbamoyltransferase: argF (llmg_1754), arcB (llmg_2312).
2. L-Citrulline + L-Aspartate => N-(L-Arginino)succinate. ATP + L-Citrulline + L-Aspartate <=> AMP + Diphosphate + N-(L-Arginino)succinate (R01954, EC 6.3.4.5). Catalysed by argininosuccinate synthase: argG (llmg_0138).
3. N-(L-Arginino)succinate => L-Arginine + Fumarate. N-(L-Arginino)succinate <=> Fumarate + L-Arginine (R01086, EC 4.3.2.1). Catalysed by argininosuccinate lyase: argH (llmg_0139).

## Reaction sequence 3 (genes listed for only part of it)
1. Ammonia => L-Glutamine. ATP + L-Glutamate + Ammonia <=> ADP + Orthophosphate + L-Glutamine (R00253, EC 6.3.1.2). Catalysed by glutamine synthetase: glnA (llmg_2484).
2. L-Glutamine => Carbamoyl phosphate. 2 ATP + L-Glutamine + HCO3- + H2O <=> 2 ADP + Orthophosphate + L-Glutamate + Carbamoyl phosphate (R00575, EC 6.3.5.5). Catalysed by carbamoyl-phosphate synthase large subunit: llmg_1089; carbamoyl-phosphate synthase small subunit: carA (llmg_0894).
3. Carbamoyl phosphate => L-Citrulline. Reaction R01398 (argF, arcB), as in step 1 of reaction sequence 2.
4. L-Citrulline => N-(L-Arginino)succinate. Reaction R01954 (argG), as in step 2 of reaction sequence 2.
5. N-(L-Arginino)succinate => L-Arginine. Reaction R01086 (argH), as in step 3 of reaction sequence 2.
6. L-Arginine => CO2 + Ammonia. Reaction R13308. No gene is listed for this step.

## Further reactions
- N-Acetyl-L-citrulline => L-Citrulline. N-Acetyl-L-citrulline + H2O <=> Acetate + L-Citrulline (R09107, EC 3.5.1.16). Catalysed by acetylornithine deacetylase: argE.
- Ammonia <=> Carbamoyl phosphate. ATP + Ammonia + HCO3- <=> ADP + Carbamoyl phosphate + H2O (R00150, EC 2.7.2.2). Catalysed by carbamate kinase: arcC2 (llmg_2309), arcC1 (llmg_2310).
- L-Arginine <=> L-Citrulline. L-Arginine + H2O <=> L-Citrulline + Ammonia (R00552, EC 3.5.3.6). Catalysed by arginine deiminase: arcA (llmg_2313).
- L-Glutamine => Ammonia. L-Glutamine + H2O <=> L-Glutamate + Ammonia (R00256, EC 3.5.1.2, 6.3.5.5). Catalysed by carbamoyl-phosphate synthase large subunit: llmg_1089; carbamoyl-phosphate synthase small subunit: carA; phosphoribosylformylglycinamidine synthase subunit PurQ / glutaminase: purQ (llmg_0975).
- 2-Oxoglutarate => L-Glutamate. L-Alanine + 2-Oxoglutarate <=> Pyruvate + L-Glutamate (R00258, EC 2.6.1.2). Catalysed by alanine-synthesizing transaminase: aspC (llmg_0171).

The pathway described above: Arginine biosynthesis - Lactococcus lactis subsp. cremoris MG1363
KEGG pathway llm00220
Class: Metabolism > Amino acid metabolism

## Modules complete in this genome
- Ornithine biosynthesis, glutamate => ornithine (M00028)
- Arginine biosynthesis, ornithine => arginine (M00844)
